888727.210 (emmamglass/PATHGENN): Purine metabolism
Organism: Eubacterium sulci ATCC 35585
61 reactions and 68 genes.
The model file names no subsystems; reactions are grouped by the subsystem or pathway that their identifiers have in BiGG, VMH, KEGG or MetaCyc, so a group may be only a fragment of its pathway.
The model names genes by KEGG entries, such as rpe:RPE_1761. These are probably homologs, not this organism's own genes.

reaction | equation | compartment | EC | gene rule | PMID
Sulfate Adenylyltransferase | PPi + APS → Sulfate + ATP | cytosol | 2.7.7.4 | rpe:RPE_1761 or anc:GBB76_10480 or xau:Xaut_1400 or gak:X907_0578 or rpc:RPC_4017 or nmv:NITMOv2_0338 or ckl:CKL_1795 | -
Adenylylsulfate Kinase | ATP + APS ⇌ 3-phosphoadenylylsulfate + ADP + H+ | cytosol | 2.7.1.25 | rpe:RPE_1761 or anc:GBB76_10480 or xau:Xaut_1400 or gak:X907_0578 or rpc:RPC_4017 or nmv:NITMOv2_0338 or pmo:Pmob_0712 | -
Diphosphate 5-Phospho-Alpha-D-Ribosyltransferase | Guanine + PRPP → GMP + PPi + H+ | cytosol | 2.4.2.22, 2.4.2.7, 2.4.2.8 | euu:ADJ67_05490 or syf:Synpcc7942_2454 or euu:ADJ67_00870 or eat:EAT1b_1976 | -
5'-AMP nucleotidase | H2O + GMP ⇌ Phosphate + Guanosine | cytosol | 3.1.3.5 | euu:ADJ67_07415 | -
Guanylate Kinase | ATP + H+ + GMP ⇌ ADP + GDP | cytosol | 2.7.4.8 | euu:ADJ67_05980 | -
Xmp:Pyrophosphate Phosphoribosyltransferase | XAN + PRPP → XMP + PPi + H+ | cytosol | 2.4.2.22, 2.4.2.8 | euu:ADJ67_05490 or eat:EAT1b_1976 | -
IMP dehydrogenase | H2O + NAD + IMP ⇌ NADH + H+ + XMP | cytosol | 1.1.1.205 | euu:ADJ67_06165 | -
Gmp Synthetase | ATP + NH3 + XMP → PPi + AMP + 3 H+ + GMP | cytosol | 6.3.4.1, 6.3.5.2 | euu:ADJ67_06160 or marc:AR505_0706 | -
GMP synthase | H2O + ATP + L-Glutamine + XMP → PPi + AMP + L-Glutamate + 3 H+ + GMP | cytosol | 6.3.5.2 | euu:ADJ67_06160 or marc:AR505_0706 | -
Xanthosine 5'-Phosphate Phosphohydrolase | H2O + XMP → Phosphate + Xanthosine | cytosol | 3.1.3.5 | euu:ADJ67_07415 | -
Urate,Nadh:Oxygen Oxidoreductase (5-Hydroxyisourate Forming) | Urate + NADH + O2 + H+ → 5-Hydroxyisourate + H2O + NAD | cytosol | 1.14.13.113 | kgy:EHF36_08190 | -
3.6.4.9-RXN | H2O + ATP → ADP + Phosphate + H+ | cytosol | 3.6.1.15, 3.6.1.3, 3.6.1.5 | dvl:Dvul_0060 or ciu:G4D55_14730 or aaxa:NCTC10138_00241 or saf:SULAZ_1426 or tee:Tel_11730 or euu:ADJ67_01255 or rob:CK5_00360 or edu:LIU_14290 or haxi:HAALTHF_07010n | -
Adenylate Cyclase, Nucleus | ATP → cAMP + PPi + H+ | cytosol | 4.6.1.1 | len:LEP3755_10520 or ter:Tery_3412 or lep:Lepto7376_4199 or lfs:HFV01_24045 or noh:G5V57_17540 or bof:FQV39_14725 or aba:Acid345_2395 | -
Guanylate Cyclase, Nucleus | GTP → cGMP + PPi + H+ | cytosol | 4.6.1.1, 4.6.1.2 | len:LEP3755_10520 or ter:Tery_3412 or lep:Lepto7376_4199 or lfs:HFV01_24045 or noh:G5V57_17540 or bof:FQV39_14725 or aba:Acid345_2395 | -
2'-Deoxyguanosine 5'-diphosphate:oxidized-thioredoxin | GDP + trdrd ⇌ H2O + dGDP + trdox | cytosol | 1.17.4.1 | euu:ADJ67_04705 or euu:ADJ67_04710 or acf:AciM339_0086 | -
dATP:pyruvate O2-phosphotransferase | Phosphoenolpyruvate + H+ + dGDP ⇌ Pyruvate + dGTP | cytosol | 2.7.1.40 | euu:ADJ67_05370 | -
GTP:pyruvate 2-O-phosphotransferase | GDP + Phosphoenolpyruvate + H+ ⇌ Pyruvate + GTP | cytosol | 2.7.1.40 | euu:ADJ67_05370 | -
dATP:pyruvate 2-O-phosphotransferase | Phosphoenolpyruvate + H+ + dADP ⇌ Pyruvate + dATP | cytosol | 2.7.1.40 | euu:ADJ67_05370 | -
dGTP triphosphohydrolase | H2O + dGTP ⇌ Deoxyguanosine + Triphosphate + H+ | cytosol | 3.1.5.1 | euu:ADJ67_04190 | -
2'-Deoxyguanosine 5'-triphosphate diphosphohydrolase | H2O + dGTP → dGMP + PPi + 2 H+ | cytosol | 3.6.1.-, 3.6.1.19 | euu:ADJ67_02310 or pbq:C3V37_07720 or ntr:B0W44_04475 or proc:Ptc2401_00165 | -
2'-Deoxyguanosine 5'-monophosphate phosphohydrolase | H2O + dGMP → Phosphate + Deoxyguanosine | cytosol | 3.1.3.5 | euu:ADJ67_07415 | -
Dgmp Phosphotransferase | ATP + H+ + dGMP ⇌ ADP + dGDP | cytosol | 2.7.4.12, 2.7.4.8 | euu:ADJ67_05980 | -
2'-Deoxyadenosine 5'-diphosphate:oxidized-thioredoxin | ADP + trdrd ⇌ H2O + dADP + trdox | cytosol | 1.17.4.1 | euu:ADJ67_04705 or euu:ADJ67_04710 or acf:AciM339_0086 | -
Atp:Damp Phosphotransferase | dAMP + ATP + H+ ⇌ ADP + dADP | cytosol | 2.7.4.11, 2.7.4.3 | euu:ADJ67_01420 | -
2'-Deoxyinosine-5'-triphosphate pyrophosphohydrolase | dITP + H2O → dIMP + PPi + 2 H+ | cytosol | 3.6.1.-, 3.6.1.19 | euu:ADJ67_02310 or pbq:C3V37_07720 or ntr:B0W44_04475 or proc:Ptc2401_00165 | -
XTP pyrophosphohydrolase | XTP + H2O → PPi + 2 H+ + XMP | cytosol | 3.6.1.-, 3.6.1.19, 3.6.1.66 | euu:ADJ67_02310 or pbq:C3V37_07720 or ntr:B0W44_04475 or proc:Ptc2401_00165 | -
GTP diphosphohydrolase (diphosphate-forming) | H2O + GTP → PPi + 2 H+ + GMP | cytosol | 3.6.1.19, 3.6.1.8 | euu:ADJ67_02310 or pbq:C3V37_07720 or ntr:B0W44_04475 or proc:Ptc2401_00165 | -
Inosine 5'-triphosphate pyrophosphohydrolase | H2O + ITP → PPi + 2 H+ + IMP | cytosol | 3.6.1.-, 3.6.1.19, 3.6.1.8 | euu:ADJ67_02310 or pbq:C3V37_07720 or ntr:B0W44_04475 or proc:Ptc2401_00165 | -
ADENYLOSUCCINATE-SYNTHASE-RXN | GTP + L-Aspartate + IMP → Phosphate + GDP + 2 H+ + Adenylosuccinate | cytosol | 6.3.4.4 | euu:ADJ67_00515 | -
6-N-(1,2-dicarboxyethyl)AMP AMP-lyase | Adenylosuccinate ⇌ AMP + Fumarate | cytosol | 4.3.2.2 | euu:ADJ67_00510 | -
6-N-(1,2-Dicarboxyethyl)Amp Amp-Lyase | SAICAR ⇌ Fumarate + AICAR | cytosol | 4.3.2.2 | euu:ADJ67_00510 | -
10-Formyltetrahydrofolate:5'-phosphoribosyl-5-amino-4- | 10-Formyltetrahydrofolate + AICAR ⇌ FAICAR + Tetrahydrofolate | cytosol | 2.1.2.3 | euu:ADJ67_04350 | -
Phosphoribosylglycinamide Formyltransferase | 10-Formyltetrahydrofolate + GAR ⇌ H+ + Tetrahydrofolate + N-Formyl-GAR | cytosol | 2.1.2.2 | euu:ADJ67_04340 | -
Phosphoribosylformylglycinamidine Synthase | N-Formyl-GAR + H2O + ATP + L-Glutamine → 5'-Phosphoribosylformylglycinamidine + ADP + Phosphate + L-Glutamate + H+ | cytosol | 6.3.5.3 | euu:ADJ67_04360 | -
Phosphoribosylformylglycinamidine Cyclo-Ligase | ATP + 5'-Phosphoribosylformylglycinamidine ⇌ AIR + ADP + Phosphate + H+ | cytosol | 6.3.3.1 | euu:ADJ67_04335 or clt:CM240_2724 or erm:EYR00_11420 | -
IMP 1,2-hydrolase (decyclizing) | FAICAR → H2O + IMP | cytosol | 2.1.2.3, 3.5.4.10 | euu:ADJ67_04350 or euu:ADJ67_04345 | -
5'-AMP nucleotidase | H2O + IMP ⇌ Phosphate + Inosine | cytosol | 3.1.3.5, 3.1.3.99 | euu:ADJ67_07415 | -
1-(5'-Phosphoribosyl)-5-Amino-4-Imidazolecarboxamide:Pyrophosphate Phosphoribosyltransferase | 5-Amino-4-imidazolecarboxyamide + PRPP → AICAR + PPi + H+ | cytosol | 2.4.2.7 | syf:Synpcc7942_2454 or euu:ADJ67_00870 | -
APS:ATP adenylyltransferase | ATP + APS → AppppA + Sulfate + H+ | cytosol | 2.7.7.53 | pfi:PFC_04760 | -
ADP:ATP adenylyltransferase | ATP + ADP → Phosphate + H+ + AppppA | cytosol | 2.7.7.53 | pfi:PFC_04760 | -
Gtp Diphosphokinase | ATP + GTP ⇌ AMP + 2 H+ + Guanosine 5'-triphosphate,3'-diphosphate | cytosol | 2.7.6.5 | euu:ADJ67_04520 or euu:ADJ67_05995 | -
Guanosine-5'-Triphosphate,3'-Diphosphate Pyrophosphatase | Guanosine 5'-triphosphate,3'-diphosphate + H2O → Guanosine 3',5'-bis(diphosphate) + Phosphate + H+ | cytosol | 3.6.1.11, 3.6.1.40 | tid:Thein_0147 or mpy:Mpsy_0378 | -
Guanosine-3',5'-bis(diphosphate) 3'-pyrophosphohydrolase | H2O + Guanosine 3',5'-bis(diphosphate) → PPi + GDP | cytosol | 3.1.7.2 | euu:ADJ67_04520 or ral:Rumal_2551 | -
Phosphoribosylaminoimidazole-Succinocarboxamide Synthetase | 5'-Phosphoribosyl-4-carboxy-5-aminoimidazole + ATP + L-Aspartate → SAICAR + ADP + Phosphate + 2 H+ | cytosol | 6.3.2.6 | euu:ADJ67_01720 | -
Adp-Ribose Pyrophosphatase | ADPribose + H2O → AMP + 2 H+ + ribose-5-phosphate | cytosol | 3.6.1.-, 3.6.1.13, 3.6.1.21 | euu:ADJ67_03910 or hja:BST95_02860 | -
Glutamine Ribosylpyrophosphate 5-Phosphate Amidotransferase | H2O + L-Glutamine + PRPP → PPi + L-Glutamate + H+ + 5-Phosphoribosylamine | cytosol | 2.4.2.14 | euu:ADJ67_04330 | -
Phosphoribosylglycinamide Synthetase | 5-Phosphoribosylamine + ATP + Glycine → GAR + ADP + Phosphate + H+ | cytosol | 6.3.4.13 | euu:ADJ67_04355 | -
Adenylokinase | ATP + AMP + H+ ⇌ 2 ADP | cytosol | 2.7.4.3 | euu:ADJ67_01420 | -
5-carboxyamino-1-(5-phospho-D-ribosyl)imidazole carboxymutase | 5'-Phosphoribosyl-4-carboxy-5-aminoimidazole → 5-phosphoribosyl-5-carboxyaminoimidazole + H+ | cytosol | 5.4.99.18 | euu:ADJ67_04325 | -
Deoxyguanosine:orthophosphate ribosyltransferase | Guanine + deoxyribose-1-phosphate → Phosphate + Deoxyguanosine | cytosol | 2.4.2.1, 2.4.2.4 | euu:ADJ67_02870 | -
5'-Nucleotidase | H2O + AMP → Phosphate + Adenosine | cytosol | 3.1.3.5 | euu:ADJ67_07415 | -
Purine Nucleoside Phosphorylase | Adenosine + Phosphate ⇌ Adenine + Ribose 1-phosphate | cytosol | 2.4.2.1 | euu:ADJ67_02870 | -
Adenine aminohydrolase | H2O + Adenine + H+ ⇌ NH3 + HYXN | cytosol | 3.5.4.2 | euu:ADJ67_08025 or euu:ADJ67_08030 | -
Hypoxanthine Phosphoribosyltransferase | PRPP + HYXN → IMP + PPi + H+ | cytosol | 2.4.2.8 | euu:ADJ67_05490 | -
Inosine:Phosphate Alpha-D-Ribosyltransferase | HYXN + Ribose 1-phosphate → Inosine + Phosphate | cytosol | 2.4.2.1, 2.4.2.15 | euu:ADJ67_02870 | -
Deoxyinosine:orthophosphate ribosyltransferase | HYXN + deoxyribose-1-phosphate → Deoxyinosine + Phosphate | cytosol | 2.4.2.1, 2.4.2.4 | euu:ADJ67_02870 | -
ADENPRIBOSYLTRAN-RXN | PRPP + Adenine → PPi + AMP + H+ | cytosol | 2.4.2.7, 2.4.2.8 | euu:ADJ67_05490 or syf:Synpcc7942_2454 or euu:ADJ67_00870 | -
Deoxyadenosine:orthophosphate ribosyltransferase | Adenine + deoxyribose-1-phosphate → Deoxyadenosine + Phosphate | cytosol | 2.4.2.1 | euu:ADJ67_02870 | -
Xanthosine:Orthophosphate Ribosyltransferase | XAN + Ribose 1-phosphate → Xanthosine + Phosphate | cytosol | 2.4.2.-, 2.4.2.1 | euu:ADJ67_02870 | -
Purine Nucleoside Phosphorylase | Guanine + Ribose 1-phosphate → Guanosine + Phosphate | cytosol | 2.4.2.1, 2.4.2.15 | euu:ADJ67_02870 | -
2'-Deoxyadenosine 5'-monophosphate phosphohydrolase | H2O + dAMP → Phosphate + Deoxyadenosine | cytosol | 3.1.3.5 | euu:ADJ67_07415 | -